# Microbial metabolism in diverse environments - Mesorhizobium huakuii (part 3 of 3)
KEGG pathway mhua01120
Organism: Mesorhizobium huakuii (Prokaryotes > Bacteria > Alphaproteobacteria > Mesorhizobium)
Projected from a reference pathway through KEGG orthologs, so not all of it need apply to this organism.

## Further reactions
* alpha-D-Glucose <=> beta-D-Glucose (R01602, EC 5.1.3.3). Catalysed by aldose 1-epimerase: MCHK_0708, MCHK_0877, MCHK_2817, MCHK_6024.
* beta-D-Glucose <=> D-Glucono-1,5-lactone. beta-D-Glucose + NAD+ <=> D-Glucono-1,5-lactone + NADH + H+ (R01520, EC 1.1.1.47). Catalysed by glucose 1-dehydrogenase: MCHK_0575.
* D-Glucono-1,5-lactone <=> D-Gluconic acid. D-Glucono-1,5-lactone + H2O <=> D-Gluconic acid (R01519, EC 3.1.1.17). Catalysed by gluconolactonase: MCHK_0542, MCHK_5533.
* beta-D-Glucose <=> D-Glucono-1,5-lactone. beta-D-Glucose + NADP+ <=> D-Glucono-1,5-lactone + NADPH + H+ (R01521, EC 1.1.1.47). Catalysed by glucose 1-dehydrogenase: MCHK_0575.
* beta-D-Glucose <=> beta-D-Glucose 6-phosphate. ATP + beta-D-Glucose <=> ADP + beta-D-Glucose 6-phosphate (R01600, EC 2.7.1.2). Catalysed by glucokinase: MCHK_08630, glk (MCHK_09760); glucokinase: MCHK_0750.
* beta-D-Glucose <=> beta-D-Glucose 6-phosphate. Polyphosphate + beta-D-Glucose <=> Polyphosphate + beta-D-Glucose 6-phosphate (R02187, EC 2.7.1.63). Catalysed by polyphosphate glucokinase: MCHK_5444.
* alpha-D-Glucose <=> alpha-D-Glucose 6-phosphate. ATP + alpha-D-Glucose <=> ADP + alpha-D-Glucose 6-phosphate (R01786, EC 2.7.1.2). Catalysed by glucokinase: MCHK_08630, glk; glucokinase: MCHK_0750.
* alpha-D-Glucose <=> alpha-D-Glucose 6-phosphate. Polyphosphate + alpha-D-Glucose <=> Polyphosphate + alpha-D-Glucose 6-phosphate (R02189, EC 2.7.1.63). Catalysed by polyphosphate glucokinase: MCHK_5444.
* D-Glucose 1-phosphate <=> alpha-D-Glucose 6-phosphate (R00959, EC 5.4.2.2). Catalysed by phosphoglucomutase: MCHK_1054.
* myo-Inositol <=> 2,4,6/3,5-Pentahydroxycyclohexanone. myo-Inositol + NAD+ <=> 2,4,6/3,5-Pentahydroxycyclohexanone + NADH + H+ (R01183, EC 1.1.1.18). Catalysed by myo-inositol 2-dehydrogenase / D-chiro-inositol 1-dehydrogenase: iolG (MCHK_6066).
* 2,4,6/3,5-Pentahydroxycyclohexanone <=> 3D-3,5/4-Trihydroxycyclohexane-1,2-dione. 2,4,6/3,5-Pentahydroxycyclohexanone <=> 3D-3,5/4-Trihydroxycyclohexane-1,2-dione + H2O (R02782, EC 4.2.1.44). Catalysed by inosose dehydratase: iolE (MCHK_4064), iolE (MCHK_6057).
* 3D-3,5/4-Trihydroxycyclohexane-1,2-dione <=> 5-Deoxy-D-glucuronate. 3D-3,5/4-Trihydroxycyclohexane-1,2-dione + H2O <=> 5-Deoxy-D-glucuronate (R08603, EC 3.7.1.22). Catalysed by 3D-(3,5/4)-trihydroxycyclohexane-1,2-dione acylhydrolase (decyclizing): iolD (MCHK_6058).
* 5-Deoxy-D-glucuronate <=> 2-Deoxy-5-keto-D-gluconic acid (R08503, EC 5.3.1.30). Catalysed by 5-deoxy-glucuronate isomerase: iolB (MCHK_6055).
* 2-Deoxy-5-keto-D-gluconic acid <=> 2-Deoxy-5-keto-D-gluconic acid 6-phosphate. 2-Deoxy-5-keto-D-gluconic acid + ATP <=> 2-Deoxy-5-keto-D-gluconic acid 6-phosphate + ADP (R05661, EC 2.7.1.92). Catalysed by 5-dehydro-2-deoxygluconokinase: iolC (MCHK_6059).
* Benzoyl phosphate <=> Benzoate. Benzoyl phosphate + H2O <=> Benzoate + Orthophosphate (R01421, EC 3.6.1.7). Catalysed by acylphosphatase: MCHK_1179.
* Cholesterol <=> Cholest-4-en-3-one. Cholesterol + Oxygen <=> Cholest-4-en-3-one + Hydrogen peroxide (R01459, EC 1.1.3.6). Catalysed by cholesterol oxidase: MCHK_3540.
* D-Glucuronate <=> D-Fructuronate (R01482, EC 5.3.1.12). Catalysed by glucuronate isomerase: uxaC.
* Pyridoxine <=> Pyridoxal. Pyridoxine + NADP+ <=> Pyridoxal + NADPH + H+ (R01708, EC 1.1.1.65). Catalysed by pyridoxine 4-dehydrogenase: MCHK_3669.
* Pyridoxal <=> 4-Pyridoxolactone. Pyridoxal + NAD+ <=> 4-Pyridoxolactone + NADH + H+ (R01707, EC 1.1.1.107). Catalysed by pyridoxal 4-dehydrogenase: MCHK_0426.
* 4-Pyridoxolactone <=> 4-Pyridoxate. 4-Pyridoxolactone + H2O <=> 4-Pyridoxate (R02992, EC 3.1.1.27). Catalysed by 4-pyridoxolactonase: MCHK_0424.
* 4-Pyridoxate <=> 2-Methyl-3-hydroxy-5-formylpyridine-4-carboxylate. 4-Pyridoxate + Acceptor <=> 2-Methyl-3-hydroxy-5-formylpyridine-4-carboxylate + Reduced acceptor (R02993, EC 1.1.99.42). Catalysed by 4-pyridoxate dehydrogenase: MCHK_0414.
* Pyridoxamine <=> Pyridoxal. Pyridoxamine + H2O + Oxygen <=> Pyridoxal + Ammonia + Hydrogen peroxide (R01710, EC 1.4.3.5). Catalysed by pyridoxamine 5'-phosphate oxidase: pdxH (MCHK_0946).
* Pyridoxine <=> Pyridoxal. Pyridoxine + Oxygen <=> Pyridoxal + Hydrogen peroxide (R01711, EC 1.1.3.12, 1.4.3.5). Catalysed by pyridoxamine 5'-phosphate oxidase: pdxH; pyridoxine 4-oxidase: MCHK_0406.
* Pyridoxamine <=> Pyridoxal. Pyridoxamine + Pyruvate <=> Pyridoxal + L-Alanine (R01712, EC 2.6.1.30). Catalysed by pyridoxamine---pyruvate transaminase: MCHK_0425.
* L-Homoserine <=> O-Phospho-L-homoserine. ATP + L-Homoserine <=> ADP + O-Phospho-L-homoserine (R01771, EC 2.7.1.39). Catalysed by homoserine kinase type II: MCHK_0986, MCHK_11695.
* O-Phospho-L-homoserine <=> L-Threonine. O-Phospho-L-homoserine + H2O <=> L-Threonine + Orthophosphate (R01466, EC 4.2.3.1). Catalysed by threonine synthase: MCHK_0996.
* L-Threonine <=> Glycine. L-Threonine <=> Glycine + Acetaldehyde (R00751, EC 4.1.2.48). Catalysed by threonine aldolase: MCHK_4544.
* L-Homoserine <=> L-Aspartate 4-semialdehyde. L-Homoserine + NAD+ <=> L-Aspartate 4-semialdehyde + NADH + H+ (R01773, EC 1.1.1.3). Catalysed by homoserine dehydrogenase: MCHK_11675, MCHK_2667, MCHK_7240.
* L-Homoserine <=> L-Aspartate 4-semialdehyde. L-Homoserine + NADP+ <=> L-Aspartate 4-semialdehyde + NADPH + H+ (R01775, EC 1.1.1.3). Catalysed by homoserine dehydrogenase: MCHK_11675, MCHK_2667, MCHK_7240.
* L-Homoserine <=> O-Succinyl-L-homoserine. Succinyl-CoA + L-Homoserine <=> CoA + O-Succinyl-L-homoserine (R01777, EC 2.3.1.46). Catalysed by homoserine O-acetyltransferase/O-succinyltransferase: MCHK_4932.
* L-Rhamnose <=> L-Rhamnulose (R02437, EC 5.3.1.14). Catalysed by L-rhamnose isomerase / sugar isomerase: rhaI (MCHK_0110).
* (S)-Lactaldehyde <=> (S)-Lactate. (S)-Lactaldehyde + NAD+ + H2O <=> (S)-Lactate + NADH + H+ (R01446, EC 1.2.1.22). Catalysed by lactaldehyde dehydrogenase / glycolaldehyde dehydrogenase: aldA.
* 2-Dehydro-3-deoxy-L-rhamnonate <=> 2,4-Diketo-3-deoxy-L-fuconate. 2-Dehydro-3-deoxy-L-rhamnonate + NAD+ <=> 2,4-Diketo-3-deoxy-L-fuconate + NADH + H+ (R11339, EC 1.1.1.401). Catalysed by 2-dehydro-3-deoxy-L-rhamnonate dehydrogenase (NAD+): MCHK_1138, MCHK_6293.
* 2,4-Diketo-3-deoxy-L-fuconate <=> (S)-Lactate. 2,4-Diketo-3-deoxy-L-fuconate + H2O <=> (S)-Lactate + Pyruvate (R10691, EC 3.7.1.26). Catalysed by 2,4-didehydro-3-deoxy-L-rhamnonate hydrolase: MCHK_5847.
* D-Mannonate <=> D-Fructuronate. D-Mannonate + NAD+ <=> D-Fructuronate + NADH + H+ (R02454, EC 1.1.1.57). Catalysed by fructuronate reductase: MCHK_3450, MCHK_5330.
* (4R,7R)-4-Isopropenyl-7-methyl-2-oxo-oxepanone <=> (3R)-6-Hydroxy-3-isopropenyl-heptanoate. (4R,7R)-4-Isopropenyl-7-methyl-2-oxo-oxepanone + H2O <=> (3R)-6-Hydroxy-3-isopropenyl-heptanoate (R06390, EC 3.1.1.83). Catalysed by epsilon-lactone hydrolase: MCHK_3437.
* Trimethylamine N-oxide <=> Dimethylamine. Trimethylamine N-oxide <=> Dimethylamine + Formaldehyde (R02512, EC 4.1.2.32). Catalysed by trimethylamine-oxide aldolase: MCHK_0821.
* epsilon-Caprolactone <=> 6-Hydroxyhexanoic acid. epsilon-Caprolactone + H2O <=> 6-Hydroxyhexanoic acid (R03751, EC 3.1.1.17, 3.1.1.83). Catalysed by gluconolactonase: MCHK_0542, MCHK_5533; epsilon-lactone hydrolase: MCHK_3437.
* N-Succinyl-LL-2,6-diaminoheptanedioate <=> LL-2,6-Diaminoheptanedioate. N-Succinyl-LL-2,6-diaminoheptanedioate + H2O <=> Succinate + LL-2,6-Diaminoheptanedioate (R02734, EC 3.5.1.18). Catalysed by succinyl-diaminopimelate desuccinylase: MCHK_2832, dapE (MCHK_5926).
* LL-2,6-Diaminoheptanedioate <=> meso-2,6-Diaminoheptanedioate (R02735, EC 5.1.1.7). Catalysed by diaminopimelate epimerase: MCHK_5525.
* meso-2,6-Diaminoheptanedioate <=> L-Lysine. meso-2,6-Diaminoheptanedioate <=> L-Lysine + CO2 (R00451, EC 4.1.1.20). Catalysed by diaminopimelate decarboxylase: lysA (MCHK_4907), MCHK_8249.
* Vanillate <=> 3,4-Dihydroxybenzoate. Vanillate + Tetrahydrofolate <=> 3,4-Dihydroxybenzoate + 5-Methyltetrahydrofolate (R10136, EC 2.1.1.341). Catalysed by vanillate/3-O-methylgallate O-demethylase: MCHK_13105.
* L-Fuculose 1-phosphate <=> (S)-Lactaldehyde + Glycerone phosphate. L-Fuculose 1-phosphate <=> Glycerone phosphate + (S)-Lactaldehyde (R02262, EC 4.1.2.17). Catalysed by L-fuculose-phosphate aldolase: MCHK_0534.
* 2-Carboxy-2,5-dihydro-5-oxofuran-2-acetate <=> 3-Carboxy-cis,cis-muconate (R03307, EC 5.5.1.2). Catalysed by 3-carboxy-cis,cis-muconate cycloisomerase: MCHK_0721.
* 3-Hydroxy-2-methylpyridine-4,5-dicarboxylate <=> 3-Hydroxy-2-methylpyridine-5-carboxylate. 3-Hydroxy-2-methylpyridine-4,5-dicarboxylate <=> 3-Hydroxy-2-methylpyridine-5-carboxylate + CO2 (R03461, EC 4.1.1.51). Catalysed by 3-hydroxy-2-methylpyridine-4,5-dicarboxylate 4-decarboxylase: MCHK_0413.
* 3-Hydroxy-2-methylpyridine-5-carboxylate <=> 2-(Acetamidomethylene)succinate. 3-Hydroxy-2-methylpyridine-5-carboxylate + Oxygen + NADH + H+ <=> 2-(Acetamidomethylene)succinate + NAD+ (R03385, EC 1.14.13.242). Catalysed by 2-methyl-3-hydroxypyridine 5-carboxylic acid dioxygenase: MCHK_0410.
* 2-(Acetamidomethylene)succinate <=> Succinate semialdehyde. 2-(Acetamidomethylene)succinate + 2 H2O <=> Acetate + Succinate semialdehyde + Ammonia + CO2 (R01649, EC 3.5.1.29). Catalysed by 2-(acetamidomethylene)succinate hydrolase: MCHK_0409.
* 3-Hydroxy-2-methylpyridine-5-carboxylate <=> 2-(Acetamidomethylene)succinate. 3-Hydroxy-2-methylpyridine-5-carboxylate + Oxygen + NADPH + H+ <=> 2-(Acetamidomethylene)succinate + NADP+ (R03386, EC 1.14.13.242). Catalysed by 2-methyl-3-hydroxypyridine 5-carboxylic acid dioxygenase: MCHK_0410.
* 2-Carboxy-2,5-dihydro-5-oxofuran-2-acetate <=> 2-Oxo-2,3-dihydrofuran-5-acetate. 2-Carboxy-2,5-dihydro-5-oxofuran-2-acetate <=> 2-Oxo-2,3-dihydrofuran-5-acetate + CO2 (R03470, EC 4.1.1.44). Catalysed by 4-carboxymuconolactone decarboxylase: pcaC (MCHK_0718), MCHK_3719.
* (2E)-5-Methylhexa-2,4-dienoyl-CoA <=> 3-Hydroxy-5-methylhex-4-enoyl-CoA. (2E)-5-Methylhexa-2,4-dienoyl-CoA + H2O <=> 3-Hydroxy-5-methylhex-4-enoyl-CoA (R08093, EC 4.2.1.17). Catalysed by enoyl-CoA hydratase: MCHK_0004; 3-hydroxyacyl-CoA dehydrogenase / enoyl-CoA hydratase / 3-hydroxybutyryl-CoA epimerase: MCHK_0041.
* 3-Hydroxy-5-methylhex-4-enoyl-CoA <=> 5-Methyl-3-oxo-4-hexenoyl-CoA. 3-Hydroxy-5-methylhex-4-enoyl-CoA + NAD+ <=> 5-Methyl-3-oxo-4-hexenoyl-CoA + NADH + H+ (R08094, EC 1.1.1.35). Catalysed by 3-hydroxyacyl-CoA dehydrogenase / enoyl-CoA hydratase / 3-hydroxybutyryl-CoA epimerase: MCHK_0041.
* O-Phospho-L-serine <=> 3-Phosphonooxypyruvate. O-Phospho-L-serine + 2-Oxoglutarate <=> 3-Phosphonooxypyruvate + L-Glutamate (R04173, EC 2.6.1.52). Catalysed by phosphoserine aminotransferase: MCHK_5214.
* 2,3,4,5-Tetrahydrodipicolinate <=> (2S,4S)-4-Hydroxy-2,3,4,5-tetrahydrodipicolinate. 2,3,4,5-Tetrahydrodipicolinate + NAD+ + H2O <=> (2S,4S)-4-Hydroxy-2,3,4,5-tetrahydrodipicolinate + NADH + H+ (R04198, EC 1.17.1.8). Catalysed by 4-hydroxy-tetrahydrodipicolinate reductase: MCHK_1360, MCHK_5777.
* 2,3,4,5-Tetrahydrodipicolinate <=> (2S,4S)-4-Hydroxy-2,3,4,5-tetrahydrodipicolinate. 2,3,4,5-Tetrahydrodipicolinate + NADP+ + H2O <=> (2S,4S)-4-Hydroxy-2,3,4,5-tetrahydrodipicolinate + NADPH + H+ (R04199, EC 1.17.1.8). Catalysed by 4-hydroxy-tetrahydrodipicolinate reductase: MCHK_1360, MCHK_5777.
* 2,3,4,5-Tetrahydrodipicolinate <=> N-Succinyl-2-L-amino-6-oxoheptanedioate. Succinyl-CoA + 2,3,4,5-Tetrahydrodipicolinate + H2O <=> CoA + N-Succinyl-2-L-amino-6-oxoheptanedioate (R04365, EC 2.3.1.117). Catalysed by 2,3,4,5-tetrahydropyridine-2,6-dicarboxylate N-succinyltransferase: dapD (MCHK_5922).
* N-Succinyl-LL-2,6-diaminoheptanedioate <=> N-Succinyl-2-L-amino-6-oxoheptanedioate. N-Succinyl-LL-2,6-diaminoheptanedioate + 2-Oxoglutarate <=> N-Succinyl-2-L-amino-6-oxoheptanedioate + L-Glutamate (R04475, EC 2.6.1.17). Catalysed by acetylornithine/N-succinyldiaminopimelate aminotransferase: MCHK_0056.
* 3-Hydroxy-2-methylpyridine-4,5-dicarboxylate <=> 2-Methyl-3-hydroxy-5-formylpyridine-4-carboxylate. 3-Hydroxy-2-methylpyridine-4,5-dicarboxylate + NADH + H+ <=> 2-Methyl-3-hydroxy-5-formylpyridine-4-carboxylate + H2O + NAD+ (R04524, EC 1.2.1.100). Catalysed by 5-formyl-3-hydroxy-2-methylpyridine 4-carboxylic acid 5-dehydrogenase: MCHK_0415.
* 3-Sulfocatechol <=> 2-Hydroxymuconate. 3-Sulfocatechol + Oxygen + H2O <=> 2-Hydroxymuconate + Sulfite (R07795, EC 1.13.11.2). Catalysed by catechol 2,3-dioxygenase: MCHK_1883.
* 1,2-Dichloroethane <=> 2-Chloroethanol. 1,2-Dichloroethane + H2O <=> 2-Chloroethanol + Hydrochloric acid (R05284, EC 3.8.1.5). Catalysed by haloalkane dehalogenase: MCHK_6388.
* Chloroacetaldehyde <=> Chloroacetic acid. Chloroacetaldehyde + NAD+ + H2O <=> Chloroacetic acid + NADH + H+ (R05286, EC 1.2.1.3). Catalysed by aldehyde dehydrogenase (NAD+): MCHK_0267, MCHK_3713, MCHK_3823, MCHK_5849.
* Chloroacetic acid <=> Glycolate. Chloroacetic acid + H2O <=> Glycolate + Hydrochloric acid (R05287, EC 3.8.1.2, 3.8.1.3). Catalysed by 2-haloacid dehalogenase: MCHK_0263, MCHK_1099; haloacetate dehalogenase: MCHK_3370.
* trans-1,3-Dichloropropene <=> trans-3-Chloro-2-propene-1-ol. trans-1,3-Dichloropropene + H2O <=> trans-3-Chloro-2-propene-1-ol + Hydrochloric acid (R05367, EC 3.8.1.5). Catalysed by haloalkane dehalogenase: MCHK_6388.
* trans-3-Chloro-2-propene-1-ol <=> trans-3-Chloroallyl aldehyde. trans-3-Chloro-2-propene-1-ol + NAD+ <=> trans-3-Chloroallyl aldehyde + NADH + H+ (R05233, EC 1.1.1.1). Catalysed by alcohol dehydrogenase: MCHK_2791; S-(hydroxymethyl)glutathione dehydrogenase / alcohol dehydrogenase: MCHK_09835; alcohol dehydrogenase, propanol-preferring: MCHK_2791, MCHK_3896.
* trans-3-Chloroallyl aldehyde <=> trans-3-Chloroacrylic acid. trans-3-Chloroallyl aldehyde + H2O <=> trans-3-Chloroacrylic acid + 2 H+ (R05237, EC 1.2.1.3). Catalysed by aldehyde dehydrogenase (NAD+): MCHK_0267, MCHK_3713, MCHK_3823, MCHK_5849.
* cis-1,3-Dichloropropene <=> cis-3-Chloro-2-propene-1-ol. cis-1,3-Dichloropropene + H2O <=> cis-3-Chloro-2-propene-1-ol + Hydrochloric acid (R05368, EC 3.8.1.5). Catalysed by haloalkane dehalogenase: MCHK_6388.
* cis-3-Chloro-2-propene-1-ol <=> cis-3-Chloroallyl aldehyde. cis-3-Chloro-2-propene-1-ol + NAD+ <=> cis-3-Chloroallyl aldehyde + NADH + H+ (R05234, EC 1.1.1.1). Catalysed by alcohol dehydrogenase: MCHK_2791; S-(hydroxymethyl)glutathione dehydrogenase / alcohol dehydrogenase: MCHK_09835; alcohol dehydrogenase, propanol-preferring: MCHK_2791, MCHK_3896.
* cis-3-Chloroallyl aldehyde <=> cis-3-Chloroacrylic acid. cis-3-Chloroallyl aldehyde + H2O <=> cis-3-Chloroacrylic acid + 2 H+ (R05238, EC 1.2.1.3). Catalysed by aldehyde dehydrogenase (NAD+): MCHK_0267, MCHK_3713, MCHK_3823, MCHK_5849.
* 1,3,4,6-Tetrachloro-1,4-cyclohexadiene <=> 2,4,5-Trichloro-2,5-cyclohexadiene-1-ol. 1,3,4,6-Tetrachloro-1,4-cyclohexadiene + H2O <=> 2,4,5-Trichloro-2,5-cyclohexadiene-1-ol + Hydrochloric acid (R05369, EC 3.8.1.5). Catalysed by haloalkane dehalogenase: MCHK_6388.
* 2,4,5-Trichloro-2,5-cyclohexadiene-1-ol <=> 2,5-Dichloro-2,5-cyclohexadiene-1,4-diol. 2,4,5-Trichloro-2,5-cyclohexadiene-1-ol + H2O <=> 2,5-Dichloro-2,5-cyclohexadiene-1,4-diol + Hydrochloric acid (R05370, EC 3.8.1.5). Catalysed by haloalkane dehalogenase: MCHK_6388.
* 3-Vinylcatechol <=> 2-Hydroxy-6-oxoocta-2,4,7-trienoate. 3-Vinylcatechol + Oxygen <=> 2-Hydroxy-6-oxoocta-2,4,7-trienoate (R05404, EC 1.13.11.2). Catalysed by catechol 2,3-dioxygenase: MCHK_1883.
* Phenylpropanoate <=> cis-3-(Carboxy-ethyl)-3,5-cyclo-hexadiene-1,2-diol. Phenylpropanoate + Oxygen + NADH + H+ <=> cis-3-(Carboxy-ethyl)-3,5-cyclo-hexadiene-1,2-diol + NAD+ (R06782, EC 1.14.12.19). Catalysed by 3-phenylpropionate/trans-cinnamate dioxygenase ferredoxin reductase component: MCHK_6073, MCHK_6519, MCHK_8416; 3-phenylpropionate/trans-cinnamate dioxygenase ferredoxin component: MCHK_1095, MCHK_3320, MCHK_6072, MCHK_8415.
* 4-Chlorocatechol <=> 5-Chloro-2-hydroxymuconic semialdehyde. 4-Chlorocatechol + Oxygen <=> 5-Chloro-2-hydroxymuconic semialdehyde (R05406, EC 1.13.11.2). Catalysed by catechol 2,3-dioxygenase: MCHK_1883.
* Lactoyl-CoA <=> (S)-Lactate. Lactoyl-CoA + Acetate <=> (S)-Lactate + Acetyl-CoA (R05508, EC 2.8.3.1). Catalysed by propionate CoA-transferase: MCHK_4558.
* Biuret <=> Urea-1-carboxylate. Biuret + H2O <=> Urea-1-carboxylate + Ammonia (R05563, EC 3.5.1.84). Catalysed by biuret amidohydrolase: MCHK_5408.
* D-Mannonate <=> 2-Dehydro-3-deoxy-D-gluconate. D-Mannonate <=> 2-Dehydro-3-deoxy-D-gluconate + H2O (R05606, EC 4.2.1.8). Catalysed by mannonate dehydratase: uxuA (MCHK_0451).
* Trimethylamine N-oxide <=> Trimethylamine. Trimethylamine + NADPH + H+ + Oxygen <=> Trimethylamine N-oxide + NADP+ + H2O (R05623, EC 1.14.13.148). Catalysed by trimethylamine monooxygenase: MCHK_0843.
* Ferulate <=> Feruloyl-CoA. Ferulate + CoA + ATP <=> Feruloyl-CoA + Products of ATP breakdown (R05744, EC 6.2.1.34). Catalysed by trans-feruloyl-CoA synthase: MCHK_3419.
* (4S,7R)-4-Isopropenyl-7-methyl-2-oxo-oxepanone <=> (3S)-6-Hydroxy-3-isopropenyl-heptanoate. (4S,7R)-4-Isopropenyl-7-methyl-2-oxo-oxepanone + H2O <=> (3S)-6-Hydroxy-3-isopropenyl-heptanoate (R06392, EC 3.1.1.83). Catalysed by epsilon-lactone hydrolase: MCHK_3437.
* 1-Hydroxymethylnaphthalene <=> 1-Naphthaldehyde. 1-Hydroxymethylnaphthalene + NAD+ <=> 1-Naphthaldehyde + NADH + H+ (R06917, EC 1.1.1.1). Catalysed by alcohol dehydrogenase: MCHK_2791; S-(hydroxymethyl)glutathione dehydrogenase / alcohol dehydrogenase: MCHK_09835; alcohol dehydrogenase, propanol-preferring: MCHK_2791, MCHK_3896.
* (2-Naphthyl)methanol <=> 2-Naphthaldehyde. (2-Naphthyl)methanol + NAD+ <=> 2-Naphthaldehyde + NADH + H+ (R06927, EC 1.1.1.1). Catalysed by alcohol dehydrogenase: MCHK_2791; S-(hydroxymethyl)glutathione dehydrogenase / alcohol dehydrogenase: MCHK_09835; alcohol dehydrogenase, propanol-preferring: MCHK_2791, MCHK_3896.
* Phenylacetonitrile <=> 2-Phenylacetamide. Phenylacetonitrile + H2O <=> 2-Phenylacetamide (R07854, EC 4.2.1.84). Catalysed by nitrile hydratase subunit alpha: nthA; nitrile hydratase subunit beta: nthB.
* 2-Phenylacetamide <=> Phenylacetic acid. 2-Phenylacetamide + H2O <=> Phenylacetic acid + Ammonia (R02540, EC 3.5.1.4). Catalysed by amidase: MCHK_3816, MCHK_4500, MCHK_4691, MCHK_5617, MCHK_5906, MCHK_6385.
* beta-1,2,3,4,5,6-Hexachlorocyclohexane <=> beta-2,3,4,5,6-Pentachlorocyclohexanol. beta-1,2,3,4,5,6-Hexachlorocyclohexane + H2O <=> beta-2,3,4,5,6-Pentachlorocyclohexanol + Hydrochloric acid (R07669, EC 3.8.1.5). Catalysed by haloalkane dehalogenase: MCHK_6388.
* beta-2,3,4,5,6-Pentachlorocyclohexanol <=> beta-2,3,5,6-Tetrachloro-1,4-cyclohexanediol. beta-2,3,4,5,6-Pentachlorocyclohexanol + H2O <=> beta-2,3,5,6-Tetrachloro-1,4-cyclohexanediol + Hydrochloric acid (R07670, EC 3.8.1.5). Catalysed by haloalkane dehalogenase: MCHK_6388.
* Bromoxynil <=> 3,5-Dibromo-4-hydroxybenzamide. Bromoxynil + H2O <=> 3,5-Dibromo-4-hydroxybenzamide (R07780, EC 4.2.1.84). Catalysed by nitrile hydratase subunit alpha: nthA; nitrile hydratase subunit beta: nthB.
* Benzonitrile <=> Benzamide. Benzonitrile + H2O <=> Benzamide (R05596, EC 4.2.1.84). Catalysed by nitrile hydratase subunit alpha: nthA; nitrile hydratase subunit beta: nthB.
* Benzamide <=> Benzoate. Benzamide + H2O <=> Benzoate + Ammonia (R05590, EC 3.5.1.4). Catalysed by amidase: MCHK_3816, MCHK_4500, MCHK_4691, MCHK_5617, MCHK_5906, MCHK_6385.
* Trinitrotoluene <=> 4-Hydroxylamino-2,6-dinitrotoluene. Trinitrotoluene + 2 NADPH + 2 H+ <=> 4-Hydroxylamino-2,6-dinitrotoluene + 2 NADP+ + H2O (R08014, EC 1.-.-.-). Catalysed by N-ethylmaleimide reductase: MCHK_3708.
* 2,4-Diamino-6-nitrotoluene <=> 2,4-Diamino-6-hydroxylaminotoluene (R08034, EC 1.12.99.6). Catalysed by uptake hydrogenase small subunit: MCHK_8360; uptake hydrogenase large subunit: MCHK_8359.
* Trinitrotoluene <=> 4-Hydroxylamino-2,6-dinitrotoluene. Trinitrotoluene + 2 NADH + 2 H+ <=> 4-Hydroxylamino-2,6-dinitrotoluene + 2 NAD+ + H2O (R08017, EC 1.-.-.-). Catalysed by N-ethylmaleimide reductase: MCHK_3708.
* Trinitrotoluene <=> 2-Hydroxylamino-4,6-dinitrotoluene. Trinitrotoluene + 2 NADH + 2 H+ <=> 2-Hydroxylamino-4,6-dinitrotoluene + 2 NAD+ + H2O (R08042, EC 1.-.-.-). Catalysed by N-ethylmaleimide reductase: MCHK_3708.
* Links (R)-(+)-Citronellal and Citronellate. (R)-(+)-Citronellal + NAD+ + H2O <=> Citronellate + NADH + H+ (R08087, EC 1.2.1.-). Catalysed by citronellol/citronellal dehydrogenase: MCHK_4030.
* Links (S)-(-)-Citronellal and Citronellate. (S)-(-)-Citronellal + NAD+ + H2O <=> Citronellate + NADH + H+ (R08096, EC 1.2.1.-). Catalysed by citronellol/citronellal dehydrogenase: MCHK_4030.
* L-Fucose <=> L-Fucono-1,5-lactone. L-Fucose + NAD+ <=> L-Fucono-1,5-lactone + NADH + H+ (R08926, EC 1.1.1.122). Catalysed by D-threo-aldose 1-dehydrogenase: MCHK_0574, MCHK_1794, MCHK_4765.
* 2-Dehydro-3-deoxy-L-fuconate <=> 2,4-Diketo-3-deoxy-L-fuconate. 2-Dehydro-3-deoxy-L-fuconate + NAD+ <=> 2,4-Diketo-3-deoxy-L-fuconate + NADH + H+ (R10690, EC 1.1.1.434). Catalysed by 2-dehydro-3-deoxy-L-fuconate 4-dehydrogenase: MCHK_5848.
* 3-O-Methylgallate <=> Gallate. 3-O-Methylgallate + Tetrahydrofolate <=> Gallate + 5-Methyltetrahydrofolate (R09271, EC 2.1.1.341). Catalysed by vanillate/3-O-methylgallate O-demethylase: MCHK_13105.
* 1D-chiro-Inositol <=> 1-Keto-D-chiro-inositol. 1D-chiro-Inositol + NAD+ <=> 1-Keto-D-chiro-inositol + NADH + H+ (R09951, EC 1.1.1.369). Catalysed by myo-inositol 2-dehydrogenase / D-chiro-inositol 1-dehydrogenase: iolG.
* 1-Keto-D-chiro-inositol <=> 2,4,6/3,5-Pentahydroxycyclohexanone (R09952, EC 5.3.99.11). Catalysed by 2-keto-myo-inositol isomerase: MCHK_13135, MCHK_8412.
* Links beta-Citronellol and (R)-(+)-Citronellal. beta-Citronellol + NAD+ <=> (R)-(+)-Citronellal + NADH + H+ (R10125, EC 1.1.1.-). Catalysed by citronellol/citronellal dehydrogenase: MCHK_4030.
* Links (-)-Citronellol and (S)-(-)-Citronellal. (-)-Citronellol + NAD+ <=> (S)-(-)-Citronellal + NADH + H+ (R10126, EC 1.1.1.-). Catalysed by citronellol/citronellal dehydrogenase: MCHK_4030.
* Methanesulfonic acid <=> Sulfite. Methanesulfonic acid + Reduced FMN + Oxygen <=> FMN + Sulfite + H2O + Formaldehyde (R10206, EC 1.14.14.34, 1.14.14.5). Catalysed by FMN reductase: msuE (MCHK_6273); alkanesulfonate monooxygenase: MCHK_5409, ssuD (MCHK_6264).
* 4-Nitrobenzoate <=> 4-Hydroxylaminobenzoate. 4-Nitrobenzoate + 2 NADPH + 2 H+ <=> 4-Hydroxylaminobenzoate + 2 NADP+ + H2O (R13557, EC 1.7.1.-). Catalysed by 4-nitrobenzoate reductase: MCHK_2907.
* Guanidine <=> Carboxyguanidine. ATP + Guanidine + HCO3- <=> ADP + Orthophosphate + Carboxyguanidine (R13626, EC 6.3.4.26). Catalysed by urea/guanidine carboxylase: MCHK_0329.

## Other genes on the map
* MCHK_3820: CoA transferase [K01796; EC 5.1.99.4]
* MCHK_1045: transporter [K02431; EC 5.1.3.29]
* MCHK_1802: ribose ABC transporter [K02431; EC 5.1.3.29]
* MCHK_2479: 2Fe-2S iron-sulfur cluster binding domain-containing protein [K04755]
* sfnG (MCHK_6266): dimethyl sulfone monooxygenase SfnG [K17228; EC 1.14.14.35]
* MCHK_3418: p-hydroxycinnamoyl CoA hydratase/lyase [K18383; EC 4.1.2.61]
* MCHK_5327: cupin domain-containing protein [K26933; EC 4.2.99.25]

## Modules complete in this genome
* Pentose phosphate pathway (Pentose phosphate cycle) (M00004)
* Pentose phosphate pathway, oxidative phase, glucose-6P => ribulose-5P (M00006)
* Pentose phosphate pathway, non-oxidative phase, fructose-6P => ribose-5P (M00007)
* Entner-Doudoroff pathway, glucose-6P => glyceraldehyde-3P + pyruvate (M00008)
* Assimilatory sulfate reduction, sulfate => H2S (M00176)
* Assimilatory nitrate reduction, nitrate => ammonia (M00531)
* Reductive pentose phosphate cycle (Calvin cycle) (M00165)
* CAM (Crassulacean acid metabolism), light (M00169)
* Nitrogen fixation, nitrogen => ammonia (M00175)
* Ectoine degradation, ectoine => aspartate (M00919)
